# Biosynthesis of nucleotide sugars - Caldimonas thermodepolymerans
KEGG pathway sthm01250
Organism: Caldimonas thermodepolymerans (Prokaryotes > Bacteria > Betaproteobacteria > Caldimonas)
Projected from a reference pathway through KEGG orthologs, so not all of it need apply to this organism.
Class: Pathway map

[UDP-MurNAc biosynthesis, Fru-6P => UDP-MurNAc (module M00995, complete in this genome)]
(1) D-Fructose 6-phosphate => D-Glucosamine 6-phosphate. L-Glutamine + D-Fructose 6-phosphate <=> L-Glutamate + D-Glucosamine 6-phosphate (R00768, EC 2.6.1.16). Catalysed by glutamine---fructose-6-phosphate transaminase (isomerizing): glmS (IS481_02275).
(2) D-Glucosamine 6-phosphate => alpha-D-Glucosamine 1-phosphate. alpha-D-Glucosamine 1-phosphate <=> D-Glucosamine 6-phosphate (R02060, EC 5.4.2.10). Catalysed by phosphoglucosamine mutase: glmM (IS481_07940).
(3) alpha-D-Glucosamine 1-phosphate => N-Acetyl-alpha-D-glucosamine 1-phosphate. Acetyl-CoA + alpha-D-Glucosamine 1-phosphate <=> CoA + N-Acetyl-alpha-D-glucosamine 1-phosphate (R05332, EC 2.3.1.157). Catalysed by bifunctional UDP-N-acetylglucosamine pyrophosphorylase / glucosamine-1-phosphate N-acetyltransferase: glmU (IS481_02255).
(4) N-Acetyl-alpha-D-glucosamine 1-phosphate => UDP-N-acetyl-alpha-D-glucosamine. UTP + N-Acetyl-alpha-D-glucosamine 1-phosphate <=> Diphosphate + UDP-N-acetyl-alpha-D-glucosamine (R00416, EC 2.7.7.23). Catalysed by bifunctional UDP-N-acetylglucosamine pyrophosphorylase / glucosamine-1-phosphate N-acetyltransferase: glmU.
(5) UDP-N-acetyl-alpha-D-glucosamine => UDP-N-acetyl-3-(1-carboxyvinyl)-D-glucosamine. Phosphoenolpyruvate + UDP-N-acetyl-alpha-D-glucosamine <=> UDP-N-acetyl-3-(1-carboxyvinyl)-D-glucosamine + Orthophosphate (R00660, EC 2.5.1.7). Catalysed by UDP-N-acetylglucosamine 1-carboxyvinyltransferase: IS481_09580, murA (IS481_15125).
(6) UDP-N-acetyl-3-(1-carboxyvinyl)-D-glucosamine => UDP-N-acetylmuramate. UDP-N-acetylmuramate + NAD+ <=> UDP-N-acetyl-3-(1-carboxyvinyl)-D-glucosamine + NADH + H+ (R03191, EC 1.3.1.98). Catalysed by UDP-N-acetylmuramate dehydrogenase: murB (IS481_06020). Alternatively: UDP-N-acetylmuramate + NADP+ <=> UDP-N-acetyl-3-(1-carboxyvinyl)-D-glucosamine + NADPH + H+ (R03192, EC 1.3.1.98). Catalysed by UDP-N-acetylmuramate dehydrogenase: murB.

[CMP-KDO biosynthesis, ribulose-5P => CMP-KDO (module M00063, complete in this genome)]
(1) D-Ribulose 5-phosphate => D-Arabinose 5-phosphate. D-Arabinose 5-phosphate <=> D-Ribulose 5-phosphate (R01530, EC 5.3.1.13). Catalysed by arabinose-5-phosphate isomerase: IS481_18215.
(2) D-Arabinose 5-phosphate => 3-Deoxy-D-manno-octulosonate 8-phosphate. 3-Deoxy-D-manno-octulosonate 8-phosphate + Orthophosphate <=> Phosphoenolpyruvate + D-Arabinose 5-phosphate + H2O (R03254, EC 2.5.1.55). Catalysed by 2-dehydro-3-deoxyphosphooctonate aldolase (KDO 8-P synthase): kdsA (IS481_06945).
(3) 3-Deoxy-D-manno-octulosonate 8-phosphate => 3-Deoxy-D-manno-octulosonate. 3-Deoxy-D-manno-octulosonate 8-phosphate + H2O <=> 3-Deoxy-D-manno-octulosonate + Orthophosphate (R03350, EC 3.1.3.45). Catalysed by 3-deoxy-D-manno-octulosonate 8-phosphate phosphatase (KDO 8-P phosphatase): IS481_18210.
(4) 3-Deoxy-D-manno-octulosonate => CMP-3-deoxy-D-manno-octulosonate. CTP + 3-Deoxy-D-manno-octulosonate <=> Diphosphate + CMP-3-deoxy-D-manno-octulosonate (R03351, EC 2.7.7.38). Catalysed by 3-deoxy-manno-octulosonate cytidylyltransferase (CMP-KDO synthetase): kdsB (IS481_10680).

[dTDP-L-Rha biosynthesis, Glc-1P => dTDP-L-Rha (module M00793, complete in this genome)]
(1) D-Glucose 1-phosphate => dTDP-glucose. dTTP + D-Glucose 1-phosphate <=> Diphosphate + dTDP-glucose (R02328, EC 2.7.7.24). Catalysed by glucose-1-phosphate thymidylyltransferase: rfbA (IS481_01290).
(2) dTDP-glucose => dTDP-4-oxo-6-deoxy-D-glucose. dTDP-glucose <=> dTDP-4-oxo-6-deoxy-D-glucose + H2O (R06513, EC 4.2.1.46). Catalysed by dTDP-glucose 4,6-dehydratase: rfbB (IS481_01300).
(3) dTDP-4-oxo-6-deoxy-D-glucose <=> dTDP-4-dehydro-beta-L-rhamnose (R06514, EC 5.1.3.13). Catalysed by dTDP-4-dehydrorhamnose 3,5-epimerase: rfbC (IS481_01285).
(4) dTDP-4-dehydro-beta-L-rhamnose => dTDP-L-rhamnose. dTDP-L-rhamnose + NADP+ <=> dTDP-4-dehydro-beta-L-rhamnose + NADPH + H+ (R02777, EC 1.1.1.133). Catalysed by dTDP-4-dehydrorhamnose reductase: rfbD (IS481_01295).

[UDP-GalNAcA biosynthesis, UDP-GlcNAc => UDP-GalNAcA (module M01036, complete in this genome)]
(1) UDP-N-acetyl-alpha-D-glucosamine => UDP-N-acetyl-2-amino-2-deoxy-D-glucuronate. UDP-N-acetyl-alpha-D-glucosamine + 2 NAD+ + H2O <=> UDP-N-acetyl-2-amino-2-deoxy-D-glucuronate + 2 NADH + 2 H+ (R00421, EC 1.1.1.136). Catalysed by UDP-N-acetyl-D-glucosamine/UDP-N-acetyl-D-galactosamine dehydrogenase: IS481_07340.
(2) UDP-N-acetyl-2-amino-2-deoxy-D-glucuronate <=> UDP-N-acetyl-D-galactosaminuronic acid (R08706, EC 5.1.3.45). Catalysed by UDP-N-acetylglucosamine/UDP-N-acetyl-alpha-D-glucosaminouronate 4-epimerase: IS481_07345.
(3) From the substrate of step 1: UDP-N-acetyl-alpha-D-glucosamine <=> UDP-N-acetyl-D-galactosamine (R00418, EC 5.1.3.7). Catalysed by UDP-N-acetylglucosamine/UDP-N-acetyl-alpha-D-glucosaminouronate 4-epimerase: IS481_07345.
(4) UDP-N-acetyl-D-galactosamine => UDP-N-acetyl-D-galactosaminuronic acid. UDP-N-acetyl-D-galactosamine + 2 NAD+ + H2O <=> UDP-N-acetyl-D-galactosaminuronic acid + 2 NADH + 2 H+ (R06894, EC 1.1.1.-). Catalysed by UDP-N-acetyl-D-glucosamine/UDP-N-acetyl-D-galactosamine dehydrogenase: IS481_07340.

[UDP-MurNAc biosynthesis, anhMurNAc => UDP-MurNAc (module M00996, complete in this genome)]
(1) 1,6-Anhydro-N-acetyl-beta-muramate => N-Acetylmuramic acid 6-phosphate. ATP + 1,6-Anhydro-N-acetyl-beta-muramate + H2O <=> ADP + N-Acetylmuramic acid 6-phosphate (R12755, EC 2.7.1.170). Catalysed by anhydro-N-acetylmuramic acid kinase: IS481_15650.
(2) N-Acetylmuramic acid 6-phosphate => N-Acetylmuramate. N-Acetylmuramic acid 6-phosphate + H2O <=> N-Acetylmuramate + Orthophosphate (R11785, EC 3.1.3.105). Catalysed by N-acetyl-D-muramate 6-phosphate phosphatase: gph (IS481_06325).
(3) N-Acetylmuramate => N-Acetylmuramic acid alpha-1-phosphate. N-Acetylmuramate + ATP <=> N-Acetylmuramic acid alpha-1-phosphate + ADP (R11024, EC 2.7.1.221). Catalysed by N-acetylmuramate 1-kinase: IS481_01670.
(4) N-Acetylmuramic acid alpha-1-phosphate => UDP-N-acetylmuramate. N-Acetylmuramic acid alpha-1-phosphate + UTP <=> UDP-N-acetylmuramate + Diphosphate (R11025, EC 2.7.7.99). Catalysed by N-acetyl-alpha-D-muramate 1-phosphate uridylyltransferase: IS481_01945.

[GDP-Man biosynthesis, Fru-6P => GDP-Man (module M01000, complete in this genome)]
(1) D-Fructose 6-phosphate <=> D-Mannose 6-phosphate. D-Mannose 6-phosphate <=> D-Fructose 6-phosphate (R00772, EC 5.3.1.8). Catalysed by mannose-1-phosphate guanylyltransferase / mannose-6-phosphate isomerase: IS481_05100.
(2) D-Mannose 6-phosphate <=> D-Mannose 1-phosphate (R01818, EC 5.4.2.8). Catalysed by phosphomannomutase: IS481_11695.
(3) D-Mannose 1-phosphate => GDP-mannose. GTP + D-Mannose 1-phosphate <=> Diphosphate + GDP-mannose (R00885, EC 2.7.7.13). Catalysed by mannose-1-phosphate guanylyltransferase / mannose-6-phosphate isomerase: IS481_05100.

[GDP-L-Fuc biosynthesis, GDP-Man => GDP-L-Fuc (module M01016, complete in this genome)]
(1) GDP-mannose => GDP-4-dehydro-6-deoxy-D-mannose. GDP-mannose <=> GDP-4-dehydro-6-deoxy-D-mannose + H2O (R00888, EC 4.2.1.47). Catalysed by GDPmannose 4,6-dehydratase: gmd (IS481_05025).
(2) GDP-4-dehydro-6-deoxy-D-mannose => GDP-L-fucose. GDP-L-fucose + NADP+ <=> GDP-4-dehydro-6-deoxy-D-mannose + NADPH + H+ (R05692, EC 1.1.1.271). Catalysed by GDP-L-fucose synthase: IS481_05035.

[ADP-LDmanHep biosynthesis, sedoheptulose-7P => ADP-LDmanHep (module M00064, partly present)]
(1) Sedoheptulose 7-phosphate <=> D-glycero-beta-D-manno-Heptose 7-phosphate (R05645, EC 5.3.1.28). Catalysed by D-sedoheptulose 7-phosphate isomerase: IS481_17180.
(2) D-glycero-beta-D-manno-Heptose 7-phosphate => D-glycero-beta-D-manno-Heptose 1,7-bisphosphate. ATP + D-glycero-beta-D-manno-Heptose 7-phosphate <=> ADP + D-glycero-beta-D-manno-Heptose 1,7-bisphosphate (R05646, EC 2.7.1.167). Catalysed by D-beta-D-heptose 7-phosphate kinase / D-beta-D-heptose 1-phosphate adenosyltransferase: hldE (IS481_05405).
(3) D-glycero-beta-D-manno-Heptose 1,7-bisphosphate => D-glycero-beta-D-manno-Heptose 1-phosphate. D-glycero-beta-D-manno-Heptose 1,7-bisphosphate + H2O <=> D-glycero-beta-D-manno-Heptose 1-phosphate + Orthophosphate (R05647, EC 3.1.3.82). Catalysed by D-glycero-D-manno-heptose 1,7-bisphosphate phosphatase: gmhB (IS481_02675), gmhB (IS481_02680), IS481_05490.
(4) D-glycero-beta-D-manno-Heptose 1-phosphate => ADP-D-glycero-beta-D-manno-heptose. ATP + D-glycero-beta-D-manno-Heptose 1-phosphate <=> Diphosphate + ADP-D-glycero-beta-D-manno-heptose (R05644, EC 2.7.7.70). Catalysed by D-beta-D-heptose 7-phosphate kinase / D-beta-D-heptose 1-phosphate adenosyltransferase: hldE.
(5) ADP-D-glycero-beta-D-manno-heptose => ADP-L-glycero-beta-D-manno-heptose. Reaction R05176. No gene is listed for this step.

[UDP-Glc biosynthesis, Glc => UDP-Glc (module M00549, partly present)]
(1) alpha-D-Glucose => alpha-D-Glucose 6-phosphate. ATP + alpha-D-Glucose <=> ADP + alpha-D-Glucose 6-phosphate (R01786, EC 2.7.1.2). Catalysed by glucokinase: IS481_01095.
(2) alpha-D-Glucose 6-phosphate => D-Glucose 1-phosphate. Reaction R00959. No gene is listed for this step.
(3) D-Glucose 1-phosphate => UDP-glucose. UTP + D-Glucose 1-phosphate <=> Diphosphate + UDP-glucose (R00289, EC 2.7.7.9). Catalysed by UTP--glucose-1-phosphate uridylyltransferase: galU (IS481_05715).

[GDP-DDmanHep biosynthesis, sedoheptulose-7P => GDP-DDmanHep (module M01028, partly present)]
(1) Sedoheptulose 7-phosphate <=> D-glycero-alpha-D-manno-Heptose 7-phosphate (R09769, EC 5.3.1.28). Catalysed by D-sedoheptulose 7-phosphate isomerase: IS481_17180.
(2) D-glycero-alpha-D-manno-Heptose 7-phosphate => D-glycero-alpha-D-manno-Heptose 1,7-bisphosphate. Reaction R09770. No gene is listed for this step.
(3) D-glycero-alpha-D-manno-Heptose 1,7-bisphosphate => D-glycero-alpha-D-manno-Heptose 1-phosphate. D-glycero-alpha-D-manno-Heptose 1,7-bisphosphate + H2O <=> D-glycero-alpha-D-manno-Heptose 1-phosphate + Orthophosphate (R09771, EC 3.1.3.83). Catalysed by D-glycero-D-manno-heptose 1,7-bisphosphate phosphatase: gmhB, IS481_05490.
(4) D-glycero-alpha-D-manno-Heptose 1-phosphate => GDP-D-glycero-alpha-D-manno-heptose. Reaction R09772. No gene is listed for this step.

[UDP-Xyl/L-Ara biosynthesis, UDP-Glc => UDP-Xyl => UDP-L-Ala (module M00997, partly present)]
(1) UDP-glucose => UDP-glucuronate. UDP-glucose + H2O + 2 NAD+ <=> UDP-glucuronate + 2 NADH + 2 H+ (R00286, EC 1.1.1.22). Catalysed by UDPglucose 6-dehydrogenase: IS481_01280, IS481_01325, IS481_05085.
(2) UDP-glucuronate => UDP-D-xylose. UDP-glucuronate <=> UDP-D-xylose + CO2 (R01384, EC 4.1.1.35). Catalysed by UDP-glucuronate decarboxylase: IS481_05565.
(3) UDP-D-xylose <=> UDP-L-arabinose. Reaction R01473. No gene is listed for this step.

[Further reactions]
- CDP-4-dehydro-6-deoxy-D-glucose => CDP-4-dehydro-3,6-dideoxy-D-glucose. CDP-4-dehydro-3,6-dideoxy-D-glucose + NAD+ + H2O <=> CDP-4-dehydro-6-deoxy-D-glucose + NADH + H+ (R03391, EC 1.17.1.1). Catalysed by CDP-4-dehydro-6-deoxyglucose reductase, E3: IS481_05615.
- CDP-4-dehydro-6-deoxy-D-glucose => CDP-4-dehydro-3,6-dideoxy-D-glucose. CDP-4-dehydro-3,6-dideoxy-D-glucose + NADP+ + H2O <=> CDP-4-dehydro-6-deoxy-D-glucose + NADPH + H+ (R03392, EC 1.17.1.1). Catalysed by CDP-4-dehydro-6-deoxyglucose reductase, E3: IS481_05615.
- UDP-glucose <=> UDP-alpha-D-galactose (R00291, EC 5.1.3.2). Catalysed by UDP-glucose 4-epimerase: galE (IS481_05105).
- alpha-D-Glucose 6-phosphate <=> D-Fructose 6-phosphate (R13199, EC 5.3.1.9). Catalysed by glucose-6-phosphate isomerase: pgi (IS481_03595).
- N-Acetyl-D-glucosamine => N-Acetyl-alpha-D-glucosamine 1-phosphate. N-Acetyl-D-glucosamine + ATP <=> N-Acetyl-alpha-D-glucosamine 1-phosphate + ADP (R08968, EC 2.7.1.162, 2.7.1.-). Catalysed by N-acetylmuramate 1-kinase: IS481_01670.
- D-Fructose => D-Fructose 6-phosphate. ATP + D-Fructose <=> ADP + D-Fructose 6-phosphate (R00760, EC 2.7.1.4). Catalysed by fructokinase: IS481_10150.

[Modules complete in this genome]
- CMP-KDO biosynthesis, ribulose-5P => CMP-KDO (M00063)
- dTDP-L-Rha biosynthesis, Glc-1P => dTDP-L-Rha (M00793)
- UDP-GlcNAc biosynthesis, prokaryotes, Fru-6P => UDP-GlcNAc (M00909)
- UDP-MurNAc biosynthesis, Fru-6P => UDP-MurNAc (M00995)
- GDP-L-Fuc biosynthesis, GDP-Man => GDP-L-Fuc (M01016)
- UDP-GalNAcA biosynthesis, UDP-GlcNAc => UDP-GalNAcA (M01036)
- UDP-MurNAc biosynthesis, anhMurNAc => UDP-MurNAc (M00996)
- GDP-Man biosynthesis, Fru-6P => GDP-Man (M01000)
